protocatechuate degradation I (meta-cleavage pathway) in an organism or community that the file does not name
Subsystem of GCA_025148125.1 (dienerlab/2026_strain_course), a genome-scale metabolic model of an organism or community that the file does not name. It holds 4 reactions and 3 genes.

- H+ + Oxaloacetate -> CO2 + Pyruvate in the cytosol. oxaloacetate carboxy-lyase (pyruvate-forming) (EC 1.1.1.40), encoded by CP102267_1_1575 or CP102267_1_1576 or CP102267_1_893.
- (2R)-2-hydroxy-4-oxopentanedioate <-> Pyruvate + Glyoxalate in the cytosol. D-4-Hydroxy-2-oxoglutarate glyoxylate-lyase (EC 4.1.1.112), encoded by CP102267_1_1575 or CP102267_1_1576.
- H+ + enol-Oxaloacetate -> CO2 + Pyruvate in the cytosol. 2-Hydroxyethylenedicarboxylate carboxy-lyase (pyruvate-forming) (EC 4.1.1.112), encoded by CP102267_1_1575 or CP102267_1_1576.
- H+ + Methyloxaloacetate -> CO2 + 2-Oxobutyrate in the cytosol. methyloxaloacetate carboxy-lyase (2-oxobutanoate-forming) (EC 4.1.1.112), encoded by CP102267_1_1575 or CP102267_1_1576.

Genes: CP102267_1_1575, CP102267_1_1576, CP102267_1_893